alpha-Linolenic acid metabolism in Staphylococcus pseudintermedius
Subsystem of 283734.2283 (emmamglass/PATHGENN), a genome-scale metabolic model of Staphylococcus pseudintermedius. It holds 3 reactions and 1 gene.
The model file names no subsystems; reactions are grouped by the subsystem or pathway that their identifiers have in BiGG, VMH, KEGG or MetaCyc, so a group may be only a fragment of its pathway.
Identifiers like ssd:SPSINT_2294 are KEGG genes, often of other species, which seem to stand in for this genome's matching genes.

- (+)-7-Isojasmonic acid CoA + Acetyl-CoA <=> 3-Oxo-OPC4-CoA + CoA in the cytosol. rxn07689 (EC 2.3.1.16), encoded by ssd:SPSINT_2294.
- OPC6-CoA + Acetyl-CoA <=> 3-Oxo-OPC8-CoA + CoA in the cytosol. rxn07681 (EC 2.3.1.16), encoded by ssd:SPSINT_2294.
- OPC4-CoA + Acetyl-CoA <=> 3-Oxo-OPC6-CoA + CoA in the cytosol. rxn07685 (EC 2.3.1.16), encoded by ssd:SPSINT_2294.